One subsystem of bin_006 (David-Lee86/min-com-choc), a genome-scale metabolic model of an organism or community that the file does not name: 3 reactions and 1 gene.

1. RXN-15581
   D-serine → 2-aminoprop-2-enoate + H2O  (cytosol)

2. RXN-15124
   2-aminoprop-2-enoate → 2-iminopropanoate  (cytosol)

3. RXN-15127
   2-iminopropanoate + H2O → pyruvate + ammonium  (cytosol)
   Genes: bin_006_contig63_137840_138226_-

Subsystem: D-serine degradation